S73_minglc_871_04-11-2021 (andreas-wagner-uzh/community-assembly-2022): Reactions with no subsystem (part 3 of 3)
Organism: an organism or community that the file does not name
731 reactions.

469. ijo1366_ECOLI_426_ARGSL
   argsuc <-> L-Arginine + fum  (cytosol)

470. ijo1366_ECOLI_772_FUM
   H2O + fum <-> L-Malate  (cytosol)

471. ijo1366_ECOLI_1077_MDH3
   L-Malate + mql7 -> Oxaloacetate + Menaquinol  (cytosol)

472. ijo1366_ECOLI_734_GF6PTA
   L-Glutamine + D-fructose-6-phosphate -> L-Glutamate + gam6p  (cytosol)

473. ijo1366_ECOLI_795_PGAMT
   gam1p <-> gam6p  (cytosol)

474. ijo1366_ECOLI_724_DXPRIi
   NADPH + H+ + dxyl5p -> NADP + 2me4p  (cytosol)

475. ECOLI_462_THZPSN
   ATP + L-Tyrosine + L-Cysteine + dxyl5p -> 4hba + H2O + CO2 + PPi + AMP + L-Alanine + H+ + 4mpetz  (cytosol)

476. ijo1366_ECOLI_777_GAPD
   NAD + Phosphate + DL-Glyceraldehyde 3-phosphate <-> NADH + H+ + 1,3-Bisphospho-D-glycerate  (cytosol)

477. 3-Phospho-D-glyceroyl phosphate phosphohydrolase (R01515)
   H2O + 1,3-Bisphospho-D-glycerate <-> Phosphate + 3pg  (cytosol)

478. Glycerone phosphate phosphohydrolase (alkaline optimum) (R01010)
   H2O + Glycerone-phosphate <-> Phosphate + dha  (cytosol)

479. ijo1366_ECOLI_839_G3PD2
   NADP + Glycerol-3-phosphate <-> NADPH + H+ + Glycerone-phosphate  (cytosol)

480. ijo1366_ECOLI_726_E4PD
   H2O + NAD + D-Erythrose4-phosphate <-> NADH + 2 H+ + 4per  (cytosol)

481. ijo1366_ECOLI_258_PERD
   NAD + 4per <-> NADH + H+ + ohpb  (cytosol)

482. sn-Glycerol-3-phosphate:D-glucose 6-phosphotransferase (R00850)
   D-Glucose + Glycerol-3-phosphate <-> D-glucose-6-phosphate + glyc  (cytosol)

483. ijo1366_ECOLI_814_XYLI2
   D-Glucose <-> fru  (cytosol)

484. ijo1366_ECOLI_489_HEX7
   ATP + fru -> ADP + H+ + D-fructose-6-phosphate  (cytosol)

485. ijo1366_ECOLI_317_AMANK
   ATP + acmana -> ADP + H+ + acmanap  (cytosol)

486. ijo1366_ECOLI_794_GUI2
   galur <-> tagur  (cytosol)

487. Methylenediurea aminohydrolase (R05170)
   H2O + Methylenediurea <-> NH3 + N-(Carboxyaminomethyl)urea  (cytosol)

488. ijo1366_ECOLI_118_LPLIPAL2G180
   2-Acyl-sn-glycero-3-phosphoglycerol (n-C18:0) + H2O -> H+ + ocdca + Glycerophosphoglycerol  (cytosol)

489. ECOLI_226_KAT4
   CoA + 3odcoa -> Acetyl-CoA + occoa  (cytosol)

490. ijo1366_ECOLI_982_FACOAE80
   H2O + occoa -> CoA + H+ + octa  (cytosol)

491. ijo1366_ECOLI_1105_UDPGDC
   NAD + udpglcur -> NADH + CO2 + UDP-4-keto-pyranose  (cytosol)

492. ijo1366_ECOLI_570_NDPK2
   ATP + udp <-> ADP + UTP  (cytosol)

493. choline oxidase (R08212)
   H2O + 2 O2 + chol <-> 2 H2O2 + H+ + glyb  (cytosol)

494. ijo1366_ECOLI_799_RNDR2b
   gdp + Glutaredoxin (reduced) -> H2O + dGDP + Glutaredoxin (oxidized)  (cytosol)

495. aromatic aldehyde:NADP+ oxidoreductase (ATP-forming) (R01490)
   NADP + PPi + AMP + Benzaldehyde <-> ATP + NADPH + H+ + Benzoate  (cytosol)

496. ditrans,tricis-hexaprenyl-diphosphate:isopentenyl-diphosphatehexaprenylcistransferase (R08750)
   ipdp + ditrans,tricis-Hexaprenyl diphosphate <-> PPi + ditrans,tetracis-Heptaprenyl diphosphate  (cytosol)

497. ditrans,tetracis-heptaprenyl-diphosphate:isopentenyl-diphosphateheptaprenylcistransferase (R08751)
   ipdp + ditrans,tetracis-Heptaprenyl diphosphate <-> PPi + ditrans,pentacis-Octaprenyl diphosphate  (cytosol)

498. Ap4A synthetase (ijo1366_AP4AS)
   2 ATP + H+ -> PPi + AppppA  (cytosol)

499. rxn02841 (R04048)
   O2 + 2-Dehydro-D-glucose <-> H2O2 + 2-Dehydro-D-glucono-1,5-lactone  (cytosol)

500. (R)-Mevalonate:NADP+ oxidoreductase (R02247)
   NADP + Mevalonic acid <-> NADPH + H+ + Mevaldate  (cytosol)

501. (R)-Mevalonate:NAD+ oxidoreductase (R02246)
   NAD + Mevalonic acid <-> NADH + H+ + Mevaldate  (cytosol)

502. ijo1366_ECOLI_447_ATHRDHr
   NADP + athr-L <-> NADPH + H+ + 2aobut  (cytosol)

503. ijo1366_ECOLI_124_AOBUTDs
   H+ + 2aobut -> CO2 + aact  (cytosol)

504. ijo1366_ECOLI_284_AACTOOR
   H2O + O2 + aact -> H2O2 + mthgxl + NH3  (cytosol)

505. ijo1366_ECOLI_1164_X5PL3E
   xu5p-L -> L-ribulose-5-phosphate  (cytosol)

506. Cyclic pyranopterin monophosphate synthase (ijo1366_CPMPS)
   H2O + GTP -> PPi + Cyclic pyranopterin monophosphate; C18239  (cytosol)

507. Molybdopterin synthase (ijo1366_MPTS)
   Cyclic pyranopterin monophosphate; C18239 + cu2 + 2 MoaD Protein with thiocarboxylate -> 5 H+ + 2 MoaD Protein with carboxylate + Molybdopterin; C05924  (cytosol)

508. Molybdopterin synthase sulfurylase (ijo1366_MPTSS)
   ATP + H+ + MoaD Protein with carboxylate -> PPi + MoaD Protein with bound AMP  (cytosol)

509. MoaD sulfuration (nadh, assumed) (ijo1366_MOADSUx)
   NADH + IscS with bound sulfur + MoaD Protein with bound AMP -> NAD + AMP + IscS sulfur acceptor protein + MoaD Protein with thiocarboxylate  (cytosol)

510. ISC Cysteine desulfuration (ijo1366_ICYSDS)
   L-Cysteine + IscS sulfur acceptor protein -> L-Alanine + IscS with bound sulfur  (cytosol)

511. ISC [2Fe-2S] Synthesis (ijo1366_I2FE2SS)
   2 Fe2+ + fadh2 + 2 IscS with bound sulfur + IscU scaffold protein -> FAD + 6 H+ + 2 IscS sulfur acceptor protein + IscU with bound [2Fe-2S] cluster  (cytosol)

512. ISC [2Fe-2S] Transfer (ijo1366_I2FE2ST)
   4 H+ + IscU with bound [2Fe-2S] cluster -> [2Fe-2S] iron-sulfur cluster + IscU scaffold protein  (cytosol)

513. ISC [2Fe-2S] Synthesis II (ijo1366_I2FE2SS2)
   2 Fe2+ + fadh2 + 2 IscS with bound sulfur + IscU with bound [2Fe-2S] cluster -> FAD + 6 H+ + 2 IscS sulfur acceptor protein + IscU with two bound [2Fe-2S] clusters  (cytosol)

514. ISC [4Fe-4S] Reduction (ijo1366_I4FE4SR)
   2 H+ + fadh2 + IscU with two bound [2Fe-2S] clusters -> FAD + IscU with bound [4Fe-4S] cluster  (cytosol)

515. ISC [4Fe-4S] Transfer (ijo1366_I4FE4ST)
   4 H+ + IscU with bound [4Fe-4S] cluster -> [4Fe-4S] iron-sulfur cluster + IscU scaffold protein  (cytosol)

516. Molybdopterin adenylyltransferase (ijo1366_MPTAT)
   ATP + H+ + Molybdopterin; C05924 -> PPi + Adenylated molybdopterin  (cytosol)

517. Molybdenum cofactor synthase (ijo1366_MOCOS)
   2 H+ + Molybdate + Adenylated molybdopterin -> H2O + AMP + cu2 + Molybdenum cofactor; C18237  (cytosol)

518. Bis-molybdenum cofactor synthase (ijo1366_BMOCOS)
   Molybdenum cofactor; C18237 + Adenylated molybdopterin -> AMP + Bis-molybdenum cofactor + cu2  (cytosol)

519. Bis-molybdopterin guanine dinucleotide synthase (single GDP) (ijo1366_BMOGDS1)
   GTP + H+ + Bis-molybdenum cofactor -> PPi + Bis-molybdopterin mono-guanine dinucleotide  (cytosol)

520. Bis-molybdopterin guanine dinucleotide synthase (ijo1366_BMOGDS2)
   GTP + H+ + Bis-molybdopterin mono-guanine dinucleotide -> PPi + Bis-molybdopterin guanine dinucleotide  (cytosol)

521. ijo1366_ECOLI_238_3OAR160
   NADPH + H+ + 3opalmACP <-> NADP + 3hpalmACP  (cytosol)

522. Aminomethyltransferase (ijo1366_FOMETRi)
   H+ + 5-Formyltetrahydrofolate -> H2O + methf  (cytosol)

523. ijo1366_ECOLI_741_ACOAD7f
   FAD + Palmitoyl-CoA <-> fadh2 + hdcoa  (cytosol)

524. ijo1366_ECOLI_815_GLCRD
   glcr -> H2O + 5dh4dglc  (cytosol)

525. ijo1366_ECOLI_269_GLCRAL
   5dh4dglc -> Pyruvate + 2h3oppan  (cytosol)

526. ijo1366_ECOLI_5_ALAALAr
   ATP + 2 D-Alanine <-> ADP + Phosphate + H+ + alaala  (cytosol)

527. ijo1366_ECOLI_400_ADK3
   AMP + GTP <-> ADP + gdp  (cytosol)

528. ijo1366_ECOLI_670_FACOAE100
   H2O + Decanoyl-CoA -> CoA + H+ + Decanoate  (cytosol)

529. 3'-Phosphoadenylylsulfate:phenol sulfotransferase (R01242)
   3-phosphoadenylylsulfate + Phenol -> Adenosine 3-5-bisphosphate + Arylsulfate  (cytosol)

530. ijo1366_ECOLI_993_BPNT
   H2O + Adenosine 3-5-bisphosphate -> Phosphate + AMP  (cytosol)

531. ijo1366_ECOLI_393_ALTRH
   altrn -> H2O + 2ddglcn  (cytosol)

532. ijo1366_ECOLI_129_DDGLK
   ATP + 2ddglcn -> ADP + H+ + 2ddg6p  (cytosol)

533. ijo1366_ECOLI_712_TDPDRE
   dtdp4d6dg -> dtdp4d6dm  (cytosol)

534. ijo1366_ECOLI_562_PFK_2
   ATP + tag6p-D -> ADP + H+ + D-Tagatose 1,6-biphosphate  (cytosol)

535. 1,2-dihydrosantonin:NADP+ 1,2-oxidoreductase (R03883)
   NADP + 1,2-Dihydrosantonin <-> NADPH + H+ + alpha-Santonin  (cytosol)

536. ijo1366_ECOLI_744_ACOAD6f
   FAD + tdcoa <-> fadh2 + (2E)-Tetradecenoyl-CoA  (cytosol)

537. ECOLI_23_FECRMR3
   rbflvrd + 2 fecrm -> 2 Fe2+ + 2 H+ + Riboflavin + 2 fecrm-un  (cytosol)

538. D-Glucose-1-phosphate:riboflavin 5'-phosphotransferase (R00550)
   Glucose-1-phosphate + Riboflavin <-> D-Glucose + fmn  (cytosol)

539. D-Glucose:NAD+ 1-oxidoreductase (R00300)
   NAD + D-Glucose <-> NADH + H+ + Gluconolactone  (cytosol)

540. ijo1366_ECOLI_761_FMNRx
   NADH + fmn + H+ -> NAD + Reduced FMN  (cytosol)

541. ijo1366_ECOLI_763_FDMO
   O2 + isetac + Reduced FMN -> H2O + fmn + H+ + Sulfite + gcald  (cytosol)

542. ijo1366_ECOLI_762_FMNRx2
   NADPH + fmn + H+ -> NADP + Reduced FMN  (cytosol)

543. Fe(III)hydroxamate reductase (ijo1366_FE3HOXR2)
   2 fe3hox + Reduced FMN -> 2 Fe2+ + fmn + 2 H+ + 2 fe3hox-un  (cytosol)

544. ijo1366_ECOLI_486_FMNAT
   ATP + fmn + H+ -> PPi + FAD  (cytosol)

545. ECOLI_22_FECRMR2
   2 fecrm + Reduced FMN -> 2 Fe2+ + fmn + 2 H+ + 2 fecrm-un  (cytosol)

546. ECOLI_26_FEOXAMR2
   2 Generic ferrioxamine-Fe-III + Reduced FMN -> 2 Fe2+ + fmn + 2 H+ + 2 feoxam-un  (cytosol)

547. ijo1366_ECOLI_24_FEENTERR2
   2 feenter + Reduced FMN -> 2 Fe2+ + fmn + 2 H+ + 2 Enterochelin  (cytosol)

548. ijo1366_ECOLI_730_ENTERES
   3 H2O + Enterochelin -> 3 2,3-dihydroxybenzoylserine + 3 H+  (cytosol)

549. rxn00625 (R00864)
   S + Sulfite <-> H+ + tsul  (cytosol)

550. ijo1366_ECOLI_798_GCALDD
   H2O + NAD + gcald -> NADH + 2 H+ + glyclt  (cytosol)

551. Oxepin-CoA hydrolase/ 3-oxo-5,6-dehydrosuberyl-CoA semialdehyde dehydrogenase (NADP+) (ijo1366_OXCOAHDH)
   2-oxepin-2(3H)-ylideneacetyl-CoA + 2 H2O + NADP -> 3-oxo-5,6-dehydrosuberyl-CoA + NADPH + 2 H+  (cytosol)

552. NADH:N-hydroxy-2-acetamidofluorene N-oxidoreductase (R04046)
   H2O + NAD + 2-Acetamidofluorene <-> NADH + H+ + N-Hydroxy-2-acetamidofluorene  (cytosol)

553. ijo1366_ECOLI_624_CITL
   Citrate -> Acetate + Oxaloacetate  (cytosol)

554. ijo1366_ECOLI_140_NADPHQR4
   NADPH + H+ + 2dmmq8 -> 2-Demethylmenaquinol 8 + NADP  (cytosol)

555. ijo1366_ECOLI_179_IPPMIa
   3c2hmp <-> H2O + 2ippm  (cytosol)

556. ijo1366_ECOLI_544_PPKr
   ATP + Phosphate <-> ADP + PPi  (cytosol)

557. L-Carnitine hydro-lyase (R01925)
   H+ + crn <-> H2O + 4-(Trimethylammonio)but-2-enoate  (cytosol)

558. ijo1366_ECOLI_731_ETHAAL
   etha -> Acetaldehyde + NH3  (cytosol)

559. ijo1366_ECOLI_669_ACOAD4f
   FAD + Decanoyl-CoA <-> fadh2 + (2E)-Decenoyl-CoA  (cytosol)

560. ijo1366_ECOLI_177_LPLIPAL2A140
   2-tetradecanoyl-sn-glycerol 3-phosphate + H2O -> 2 H+ + Glycerol-3-phosphate + ttdca  (cytosol)

561. Acyl-phosphate:glycerol-3-phosphate acyltransferase (C16:0) (ijo1366_APG3PAT160)
   Glycerol-3-phosphate + Hexadecanoyl-phosphate (n-C16:0) -> 1-hexadecanoyl-sn-glycerol 3-phosphate + Phosphate + H+  (cytosol)

562. ijo1366_ECOLI_840_G3PAT180
   Glycerol-3-phosphate + Octadecanoyl-ACP (n-C18:0ACP) -> 1-octadecanoyl-sn-glycerol 3-phosphate + ACP  (cytosol)

563. sn-glycerol-3-phosphate:NADP+ 1-oxidoreductase (R00845)
   NADP + Glycerol-3-phosphate <-> NADPH + H+ + Glyceraldehyde3-phosphate  (cytosol)

564. ijo1366_ECOLI_84_2AGPEAT140
   2-Acyl-sn-glycero-3-phosphoethanolamine (n-C14:0) + ATP + ttdca -> PPi + AMP + Phosphatidylethanolamine (ditetradecanoyl, n-C14:0)  (cytosol)

565. Cob(I)alamin adenosyltransferase (ijo1366_CBLAT)
   ATP + H+ + cbl1 <-> adocbl + Triphosphate  (cytosol)

566. Triphosphate phosphohydrolase (R00138)
   H2O + Triphosphate <-> Phosphate + PPi  (cytosol)

567. ijo1366_ECOLI_923_OMPDC
   H+ + orot5p -> CO2 + ump  (cytosol)

568. ijo1366_ECOLI_892_PPPNDO
   NADH + O2 + H+ + Phenylpropanoate -> NAD + Cis-3-(3-carboxyethyl)-3,5-cyclohexadiene-1,2-diol  (cytosol)

569. ijo1366_ECOLI_196_ECOAH5
   3hddcoa <-> H2O + dd2coa  (cytosol)

570. ijo1366_ECOLI_525_NTPP6
   H2O + ATP -> PPi + AMP + H+  (cytosol)

571. ijo1366_ECOLI_1075_LYXI
   lyx-L -> xylu-L  (cytosol)

572. ijo1366_ECOLI_454_CBMKr
   ATP + CO2 + NH3 <-> ADP + 2 H+ + cbp  (cytosol)

573. ijo1366_ECOLI_437_ASPCT
   L-Aspartate + cbp -> Phosphate + H+ + cbasp  (cytosol)

574. ijo1366_ECOLI_694_DHORTS
   H2O + dhor-S <-> H+ + cbasp  (cytosol)

575. ijo1366_ECOLI_945_IMPD
   H2O + NAD + imp -> NADH + H+ + xmp  (cytosol)

576. ijo1366_ECOLI_672_NTD3
   H2O + dcmp -> Phosphate + Deoxycytidine  (cytosol)

577. Aerobactin reductase (ijo1366_ARBTNR1)
   fadh2 + 2 Aerobactin -> FAD + 2 Fe2+ + 2 H+ + 2 Aerobactin minus Fe3  (cytosol)

578. ijo1366_ECOLI_18_CPGNR3
   rbflvrd + 2 cpgn -> 2 Fe2+ + 2 H+ + Riboflavin + 2 cpgn-un  (cytosol)

579. (R,R)-Tartrate carboxy-lyase (R01751)
   tartr-L <-> CO2 + glyc-R  (cytosol)

580. ijo1366_ECOLI_895_EAR181x
   NADH + H+ + Trans-3-cis-11-vacceoyl-[acyl-carrier protein] -> NAD + Cis-octadec-11-enoyl-[acyl-carrier protein] (n-C18:1)  (cytosol)

581. 2',4,4',6'-tetrahydroxychalcone:oxygen oxidoreductase (R07224)
   O2 + Isosalipurpol <-> H2O + Aureusidin  (cytosol)

582. ijo1366_ECOLI_1048_UPP3S
   Hydroxymethylbilane -> H2O + UroporphyrinogenIII  (cytosol)

583. ijo1366_ECOLI_39_UPPDC1
   4 H+ + UroporphyrinogenIII -> 4 CO2 + cpppg3  (cytosol)

584. ijo1366_ECOLI_550_PYDXK
   ATP + pydx -> ADP + Pyridoxal phosphate + H+  (cytosol)

585. non-enzymatic reaction, mitochondrial (R01936)
   Oxaloglutarate <-> CO2 + 2-Oxoadipate  (cytosol)

586. citrate hydro-lyase (R01324)
   Citrate <-> icit  (cytosol)

587. ijo1366_ECOLI_405_AGM3PH
   H2O + N-Acetyl-D-glucosamine(anhydrous)N-Acetylmuramyl-tripeptide -> N-Acetyl-D-glucosamine + 1,6-anhydrous-N-Acetylmuramyl-tripeptide  (cytosol)

588. apigenin,NADPH:oxygen oxidoreductase (isoflavanone-forming) (R06792)
   2 NADPH + O2 + 2 H+ + Apigenin -> H2O + 2 NADP + 2-Hydroxy-2,3-dihydrogenistein  (cytosol)

589. ijo1366_ECOLI_828_G5SADs
   glu5sa -> H2O + H+ + 1pyr5c  (cytosol)

590. ijo1366_ECOLI_61_P5CD
   2 H2O + NAD + 1pyr5c -> NADH + L-Glutamate + H+  (cytosol)

591. ijo1366_ECOLI_379_DAAD
   H2O + FAD + D-Alanine -> Pyruvate + NH3 + fadh2  (cytosol)

592. rxn04408 (R06553)
   Naringenin <-> 2 H+ + Genistein  (cytosol)

593. ijo1366_ECOLI_441_ASPO4
   L-Aspartate + mql7 -> H+ + Menaquinol + iasp  (cytosol)

594. ijo1366_ECOLI_474_DPCOAK
   ATP + dpcoa -> ADP + CoA + H+  (cytosol)

595. ijo1366_ECOLI_1017_FACOAE180
   H2O + stcoa -> CoA + H+ + ocdca  (cytosol)

596. ijo1366_ECOLI_1107_NODOx
   NADH + 2 O2 + 2 no -> NAD + H+ + 2 no3  (cytosol)

597. ijo1366_ECOLI_52_DAGK180
   1,2-Diacyl-sn-glycerol (dioctadecanoyl, n-C18:0) + ATP -> ADP + H+ + 1,2-dioctadecanoyl-sn-glycerol 3-phosphate  (cytosol)

598. ijo1366_ECOLI_3_PPBNGS
   2 5aop -> 2 H2O + H+ + ppbng  (cytosol)

599. rxn12008 (R05611)
   ipdp + all-trans-Heptaprenyl diphosphate -> PPi + octdp  (cytosol)

600. dTDPglucose 4-epimerase (R02984)
   dtdpglu <-> dTDP-galactose  (cytosol)

601. ijo1366_ECOLI_432_ARGSS
   ATP + L-Aspartate + citr-L -> PPi + AMP + H+ + argsuc  (cytosol)

602. ijo1366_ECOLI_69_DHAD1
   23dhmb -> H2O + 3mob  (cytosol)

603. ijo1366_ECOLI_149_LPLIPAL2A160
   2-hexadecanoyl-sn-glycerol 3-phosphate + H2O -> 2 H+ + Glycerol-3-phosphate + hdca  (cytosol)

604. ijo1366_ECOLI_77_DHPPDA2
   2,5-Diamino-6-(ribosylamino)-4-(3H)-pyrimidinone 5'-phosphate + H2O + H+ -> 5apru + NH3  (cytosol)

605. ijo1366_ECOLI_265_APRAUR
   NADPH + H+ + 5apru -> NADP + 5aprbu  (cytosol)

606. ijo1366_ECOLI_264_PMDPHT
   H2O + 5aprbu -> Phosphate + 4r5au  (cytosol)

607. L-Threonine racemase (R01467)
   L-Threonine <-> D-Threonine  (cytosol)

608. ijo1366_ECOLI_630_NTD4
   H2O + CMP -> Phosphate + cytd  (cytosol)

609. ijo1366_ECOLI_660_CYTDH
   H2O + cytd -> rib-D + csn  (cytosol)

610. ijo1366_ECOLI_556_RBK
   ATP + rib-D -> ADP + H+ + ribose-5-phosphate  (cytosol)

611. ijo1366_ECOLI_554_PRPPS
   ATP + ribose-5-phosphate <-> AMP + H+ + PRPP  (cytosol)

612. ijo1366_ECOLI_548_ATPPRT
   ATP + PRPP -> PPi + prbatp  (cytosol)

613. ijo1366_ECOLI_1009_PRATPP
   H2O + prbatp -> PPi + H+ + prbamp  (cytosol)

614. ijo1366_ECOLI_1008_PRAMPC
   H2O + prbamp -> prfp  (cytosol)

615. ijo1366_ECOLI_1126_PRMICI
   prfp <-> prlp  (cytosol)

616. ijo1366_ECOLI_1114_ORPT
   PPi + orot5p <-> PRPP + orot  (cytosol)

617. ijo1366_ECOLI_1133_RPI
   ribose-5-phosphate <-> ru5p-D  (cytosol)

618. ijo1366_ECOLI_1138_A5PISO
   ru5p-D <-> ara5p  (cytosol)

619. R04246
   CO2 + Ciliatine <-> Phosphonoalanine  (cytosol)

620. ijo1366_ECOLI_655_CYSDS
   H2O + L-Cysteine -> Pyruvate + H2S + NH3  (cytosol)

621. L-homocysteine hydrogen-sulfide-lyase (R08633)
   Homocysteine <-> H2S + 2-Aminobut-2-enoate  (cytosol)

622. ijo1366_ECOLI_629_CMPN
   H2O + CMP -> ribose-5-phosphate + csn  (cytosol)

623. L-tryptophan,tetrahydrobiopterin:oxygen (R07213)
   O2 + L-Tryptophan + Tetrahydrobiopterin <-> 5-Hydroxy-L-tryptophan + 4a-Hydroxytetrahydrobiopterin  (cytosol)

624. 4a-hydroxytetrahydrobiopterin hydro-lyase (R04734)
   4a-Hydroxytetrahydrobiopterin <-> H2O + Dihydrobiopterin  (cytosol)

625. ijo1366_ECOLI_1116_OXAMTC
   Phosphate + oxur -> cbp + oxam  (cytosol)

626. ijo1366_ECOLI_178_IPMD
   NAD + 3c2hmp -> NADH + H+ + 3c4mop  (cytosol)

627. ijo1366_ECOLI_180_OMCDC
   H+ + 3c4mop -> CO2 + 4mop  (cytosol)

628. ijo1366_ECOLI_939_HKNDDH
   H2O + hkndd -> Succinate + H+ + op4en  (cytosol)

629. ijo1366_ECOLI_696_DHORD2
   dhor-S + Q -> orot + QH2  (cytosol)

630. ijo1366_ECOLI_782_GPDDA5
   H2O + g3pi -> H+ + Glycerol-3-phosphate + inost  (cytosol)

631. ijo1366_ECOLI_743_ACOAD8f
   FAD + stcoa <-> fadh2 + Trans-Octadec-2-enoyl-CoA  (cytosol)

632. ijo1366_ECOLI_212_ECOAH8
   (S)-3-Hydroxyoctadecanoyl-CoA <-> H2O + Trans-Octadec-2-enoyl-CoA  (cytosol)

633. trans,trans,cis-geranylgeranyl-diphosphate:isopentenyl-diphosphategeranylgeranylcistransferase (R08748)
   ipdp + trans,trans,cis-Geranylgeranyl diphosphate <-> PPi + ditrans,dicis-Pentaprenyl diphosphate  (cytosol)

634. rxn03277 (R04789)
   NADPH + O2 + H+ + 5-Cholestene <-> H2O + NADP + 5,6beta-Epoxy-5beta-cholestane  (cytosol)

635. ijo1366_ECOLI_961_GALS3
   H2O + melib -> D-Glucose + gal  (cytosol)

636. ijo1366_ECOLI_1147_SFGTHi
   H2O + Sfglutth -> GSH + for + H+  (cytosol)

637. ijo1366_R00274
   H2O2 + 2 GSH -> 2 H2O + gthox  (cytosol)

638. glutathione:NAD+ oxidoreductase (R00094)
   NAD + 2 GSH <-> NADH + H+ + gthox  (cytosol)

639. ijo1366_ECOLI_750_FALGTHLs
   GSH + Formaldehyde <-> Hydroxymethylglutathione  (cytosol)

640. glutathione:NADP+ oxidoreductase (CoA-acylating) (R05714)
   NADP + CoA + GSH <-> NADPH + H+ + CoA-glutathione  (cytosol)

641. ijo1366_ECOLI_904_EAR180x
   NADH + H+ + Trans-octadec-2-enoyl-[acyl-carrier protein] -> NAD + Octadecanoyl-ACP (n-C18:0ACP)  (cytosol)

642. ijo1366_ECOLI_807_GTPDPDP
   H2O + gdptp -> Phosphate + H+ + ppgpp  (cytosol)

643. 1,2,3-Trihydroxybenzene:oxygen 1,2-oxidoreductase (decyclizing) (R03246)
   O2 + Pyrogallol <-> 4-Oxalocrotonate  (cytosol)

644. 3-hydroxyacyl-CoA dehydrogenase (3-oxohexadecanoyl-CoA) (ijo1366_HACD7)
   NADH + H+ + 3ohdcoa <-> NAD + 3hhdcoa  (cytosol)

645. 3-hydroxyacyl-CoA dehydrogenase (3-oxohexanoyl-CoA) (ijo1366_HACD2)
   NADH + H+ + 3ohcoa <-> NAD + 3hhcoa  (cytosol)

646. SUF [4Fe-4S] Reduction (ijo1366_S4FE4SR)
   2 H+ + fadh2 + SufBCD with two bound [2Fe-2S] clusters -> FAD + SufBCD with bound [4Fe-4S] cluster  (cytosol)

647. ijo1366_ECOLI_481_FRUK
   ATP + f1p -> ADP + H+ + D-fructose-1,6-bisphosphate  (cytosol)

648. ijo1366_ECOLI_532_HSK
   ATP + hom-L -> ADP + H+ + phom  (cytosol)

649. ijo1366_ECOLI_783_GPDDA3
   H2O + g3ps -> L-Serine + H+ + Glycerol-3-phosphate  (cytosol)

650. L-serine:NAD+ oxidoreductase (deaminating) (R00581)
   H2O + NAD + L-Serine <-> NADH + NH3 + H+ + hpyr  (cytosol)

651. ijo1366_ECOLI_875_HPYRRx
   NADH + H+ + hpyr -> NAD + glyc-R  (cytosol)

652. ijo1366_ECOLI_876_HPYRRy
   NADPH + H+ + hpyr -> NADP + glyc-R  (cytosol)

653. ijo1366_ECOLI_885_MMCD
   H+ + mmcoa-S -> CO2 + Propionyl-CoA  (cytosol)

654. ijo1366_ECOLI_866_URIK2
   GTP + uri -> gdp + H+ + ump  (cytosol)

655. ECOLI_800_MAN1PT2
   gdp + H+ + C03812 -> Phosphate + GDP-mannose  (cytosol)

656. ECOLI_12_ARBTNR1
   fadh2 + 2 arbtn -> FAD + 2 Fe2+ + 2 H+ + 2 Aerobactin minus Fe3  (cytosol)

657. 7,4'-dihydroxyflavone,NADPH:oxygen oxidoreductase (R07714)
   2 NADPH + O2 + 2 H+ + 7,4'-Dihydroxyflavone -> H2O + 2 NADP + 2,7,4'-Trihydroxyisoflavanone  (cytosol)

658. ijo1366_ECOLI_1025_TREH
   H2O + tre -> 2 D-Glucose  (cytosol)

659. 1,4-dihydroxy-2-napthoyl-CoA thioesterase (ijo1366_DHNCOAT)
   H2O + 14dhncoa -> CoA + H+ + 1-4-Dihydroxy-2-naphthoate  (cytosol)

660. ijo1366_ECOLI_434_ASNS2
   ATP + L-Aspartate + NH3 -> PPi + AMP + H+ + L-Asparagine  (cytosol)

661. ijo1366_ECOLI_483_FCLK
   ATP + fcl-L -> ADP + H+ + fc1p  (cytosol)

662. Diacetylchitobiose-6-phosphate hydrolase (ijo1366_DC6PH)
   H2O + Diacetylchitobiose-6-phosphate -> N-Acetyl-D-glucosamine + acgam6p  (cytosol)

663. Acylphosphatase (C16:0) (ijo1366_APH160)
   H2O + Hexadecanoyl-phosphate (n-C16:0) -> Phosphate + 2 H+ + hdca  (cytosol)

664. (R)-2-Hydroxyacid:NADP+ oxidoreductase (R05694)
   NADP + (S)-3-Sulfolactate <-> NADPH + H+ + 3-Sulfopyruvate  (cytosol)

665. ijo1366_ECOLI_932_UACMAMO
   H2O + 2 NAD + uacmam -> 2 NADH + 3 H+ + uacmamu  (cytosol)

666. ijo1366_ECOLI_88_LPLIPAL2E141
   2-Acyl-sn-glycero-3-phosphoethanolamine (n-C14:1) + H2O -> H+ + g3pe + Tetradecenoate (n-C14:1)  (cytosol)

667. ijo1366_ECOLI_87_2AGPEAT141
   2-Acyl-sn-glycero-3-phosphoethanolamine (n-C14:1) + ATP + Tetradecenoate (n-C14:1) -> PPi + AMP + Phosphatidylethanolamine (ditetradec-7-enoyl, n-C14:1)  (cytosol)

668. ijo1366_ECOLI_1058_GLCTR1
   udpg + Inner core oligosaccharide lipid A (E coli) -> udp + H+ + Glucosyl-inner core oligosaccharide lipid A  (cytosol)

669. ijo1366_ECOLI_541_NADK
   ATP + NAD -> NADP + ADP + H+  (cytosol)

670. ijo1366_ECOLI_1067_L_LACD2
   lac-L + Q -> Pyruvate + QH2  (cytosol)

671. ijo1366_ECOLI_440_ASP1DC
   L-Aspartate + H+ -> CO2 + ala-B  (cytosol)

672. L-Sorbose:oxygen 5-oxidoreductase (R01695)
   O2 + L-Sorbose <-> H2O2 + 5-Dehydro-D-fructose  (cytosol)

673. R06512
   3 Malonyl-CoA + Caffeoyl-CoA <-> 4 CoA + 3 CO2 + Eriodictyol  (cytosol)

674. Undecaprenyl-diphosphatase (ijo1366_UDCPDP)
   H2O + udcpdp -> Phosphate + H+ + Undecaprenylphosphate  (cytosol)

675. 3-aminoacrylate hydrolase (ijo1366_3AMACHYD)
   3-Aminoacrylate + H2O + H+ -> 3-Oxopropanoate + NH3  (cytosol)

676. Malonic semialdehyde reductase (ijo1366_MSAR)
   NADPH + H+ + 3-Oxopropanoate -> NADP + 3hpp  (cytosol)

677. ATP aminohydrolase (R00088)
   H2O + ATP <-> NH3 + ITP  (cytosol)

678. ijo1366_ECOLI_391_ALLTAMH
   2 H2O + 2 H+ + alltt -> CO2 + urdglyc + 2 NH3  (cytosol)

679. ijo1366_ECOLI_31_UGLYCH
   H2O + 2 H+ + urdglyc -> CO2 + glx + 2 NH3  (cytosol)

680. 21-Hydroxysteroid:NAD+ 21-oxidoreductase (R03043)
   NAD + Pregnan-21-ol <-> NADH + H+ + Pregnan-21-al  (cytosol)

681. rxn02863 (R04092)
   FAD + 3-Dehydrosphinganine <-> fadh2 + 3-Ketosphingosine  (cytosol)

682. ijo1366_ECOLI_681_FACOAE120
   H2O + ddcacoa -> CoA + H+ + ddca  (cytosol)

683. ECOLI_1046_HDCOAI
   Hexadecenoyl-CoA (n-C16:1CoA) -> hdcoa  (cytosol)

684. ijo1366_ECOLI_19_RBFSb
   2 dmlz -> Riboflavin + 4r5au  (cytosol)

685. ijo1366_ECOLI_1134_RHCCE
   rhcys -> Homocysteine + dhptd  (cytosol)

686. ijo1366_ECOLI_262_PRASCS
   ATP + L-Aspartate + 5aizc -> ADP + Phosphate + H+ + 25aics  (cytosol)

687. ijo1366_ECOLI_577_GLDBRAN2
   Branching glycogen -> glycogen  (cytosol)

688. Fe(III)hydroxamate reductase (ijo1366_FE3HOXR1)
   fadh2 + 2 fe3hox -> FAD + 2 Fe2+ + 2 H+ + 2 fe3hox-un  (cytosol)

689. ijo1366_ECOLI_64_DAPAL
   H2O + 2,3-Diaminopropionate -> Pyruvate + 2 NH3  (cytosol)

690. Acylphosphatase (C14:0) (ijo1366_APH140)
   H2O + Tetradecanoyl-phosphate (n-C14:0) -> Phosphate + 2 H+ + ttdca  (cytosol)

691. ijo1366_ECOLI_1150_TARTD
   tartr-L -> H2O + Oxaloacetate  (cytosol)

692. rxn02543 (R03564)
   Tropine + Tropate -> H2O + Daturine  (cytosol)

693. ijo1366_ECOLI_343_ADNUC
   H2O + adn -> rib-D + Adenine  (cytosol)

694. ijo1366_ECOLI_359_AGMT
   H2O + agm -> urea + Putrescine  (cytosol)

695. ijo1366_ECOLI_398_SPMS
   Putrescine + ametam -> H+ + 5mta + Spermidine  (cytosol)

696. Purine nucleoside:orthophosphate ribosyltransferase (R08368)
   Phosphate + Nebularine <-> Ribose 1-phosphate + Purine  (cytosol)

697. ijo1366_ECOLI_518_ATPHs
   H2O + ATP + H+ -> ITP + NH3  (cytosol)

698. ijo1366_ijo1366_ECOLI_524_ATPM
   H2O + ATP -> ADP + Phosphate + H+  (cytosol)

699. ijo1366_ECOLI_852_GP4GH
   H2O + gp4g -> 2 gdp + 2 H+  (cytosol)

700. 2-Dehydro-L-gulonate reductase to gluconate (NADH) (ijo1366_2DGULRGx)
   2-Dehydro-L-gulonate + NADH + H+ -> NAD + glcn  (cytosol)

701. ijo1366_ECOLI_74_DKGLCNR2x
   NADH + H+ + 25dkglcn -> NAD + 5dglcn  (cytosol)

702. ijo1366_ECOLI_266_IDOND
   NADH + H+ + 5dglcn <-> NAD + idon-L  (cytosol)

703. 3-hydroxyphenylacetate,NADH:oxygen oxidoreductase (6-hydroxylating) (R02515)
   NADH + O2 + H+ + 3-Hydroxyphenylacetate <-> H2O + NAD + Homogentisate  (cytosol)

704. ijo1366_ECOLI_63_AGPAT140
   1-tetradecanoyl-sn-glycerol 3-phosphate + myrsACP -> ACP + 1,2-ditetradecanoyl-sn-glycerol 3-phosphate  (cytosol)

705. ijo1366_ECOLI_862_GTPCI
   H2O + GTP -> for + H+ + ahdt  (cytosol)

706. ijo1366_ECOLI_361_DNTPPA
   H2O + ahdt -> PPi + H+ + dhpmp  (cytosol)

707. ijo1366_ECOLI_697_DNMPPA
   H2O + dhpmp -> Phosphate + dhnpt  (cytosol)

708. Cinchoninone:NADPH oxidoreductase (epimerizing) (R08561)
   NADPH + H+ + Cinchoninone <-> NADP + Cinchonidine  (cytosol)

709. ijo1366_ECOLI_682_NTD8
   H2O + dgmp -> Phosphate + Deoxyguanosine  (cytosol)

710. ijo1366_ECOLI_245_CYSSADS
   2 H+ + 3sala -> L-Alanine + so2  (cytosol)

711. ijo1366_ECOLI_864_NTPP2
   H2O + GTP -> PPi + H+ + GMP  (cytosol)

712. ijo1366_ECOLI_851_NTD9
   H2O + GMP -> Phosphate + gsn  (cytosol)

713. ijo1366_ECOLI_514_GSNK
   ATP + gsn -> ADP + H+ + GMP  (cytosol)

714. ijo1366_ECOLI_406_AGM3PA
   H2O + N-Acetyl-D-glucosamine(anhydrous)N-Acetylmuramyl-tripeptide -> L-alanine-D-glutamate-meso-2,6-diaminoheptanedioate + N-Acetyl-D-glucosamine(anhydrous)N-Acetylmuramic acid  (cytosol)

715. ijo1366_ECOLI_1069_UM3PL
   ATP + uamr + L-alanine-D-glutamate-meso-2,6-diaminoheptanedioate -> ADP + Phosphate + H+ + ugmd  (cytosol)

716. rxn02689 (R03792)
   NAD + (S)-Mandelate <-> NADH + H+ + Benzoylformate  (cytosol)

717. ECOLI_1141_S7PI
   C00281 -> gmhep7p  (cytosol)

718. ijo1366_ECOLI_78_DAPE
   26dap-LL <-> 26dap-M  (cytosol)

719. ijo1366_ECOLI_80_DAPDC
   H+ + 26dap-M -> CO2 + L-Lysine  (cytosol)

720. ECOLI_792_GALCTLO
   NAD + galctn-L -> NADH + H+ + tagur  (cytosol)

721. ijo1366_ECOLI_250_HMPK1
   ATP + 4ahmmp -> ADP + H+ + 4ampm  (cytosol)

722. CoA:NADP+ oxidoreductase (R07175)
   NADP + 2 CoA <-> NADPH + H+ + CoA-disulfide  (cytosol)

723. ijo1366_ECOLI_353_HEPT4
   adphep-LD + Glucosyl-glucosyl-galactosyl-glucosyl-inner core oligosaccharide lipid A -> ADP + H+ + Core oligosaccharide lipid A  (cytosol)

724. ijo1366_ECOLI_944_NTD11
   H2O + imp -> Phosphate + ins  (cytosol)

725. ijo1366_ECOLI_947_INSH
   H2O + ins -> rib-D + HYXN  (cytosol)

726. ijo1366_ECOLI_66_DHBS
   ATP + H+ + 23dhb -> PPi + 23dhba  (cytosol)

727. R08608
   L-Cysteine + IAOx N-oxide <-> H2O + S-(Indolylmethylthiohydroximoyl)-L-cysteine  (cytosol)

728. ijo1366_ECOLI_1108_DSERDHr
   NADP + ser-D <-> NADPH + H+ + 2amsa  (cytosol)

729. ijo1366_ECOLI_955_MLTG4
   H2O + Maltohexaose -> D-Glucose + Maltopentaose  (cytosol)

730. ijo1366_ECOLI_1082_AMALT4
   Maltose + Maltohexaose -> D-Glucose + Maltoheptaose  (cytosol)

731. ijo1366_ECOLI_954_MLTG5
   H2O + Maltoheptaose -> D-Glucose + Maltohexaose  (cytosol)